. (ModelSEED/MicrobiomeNotebooks): Amino sugar and nucleotide sugar metabolism
Organism: Blautia sp. KLE 1732
12 reactions and 14 genes.
The model file names no subsystems; reactions are grouped by the subsystem or pathway that their identifiers have in BiGG, VMH, KEGG or MetaCyc, so a group may be only a fragment of its pathway.

1. CDPglucose 4,6-hydro-lyase (rxn01750_c0), EC 4.2.1.45
   CDP-glucose → H2O + CDP-4-dehydro-6-deoxy-D-glucose  (cytosol)
   Genes: BOCJFA_04510

2. UDP-N-acetylmuramate:NADP+ oxidoreductase (rxn02285_c0), EC 1.1.1.158, 1.3.1.98
   NADP + UDP-MurNAc ⇌ NADPH + H+ + UDP-N-acetylglucosamine enolpyruvate  (cytosol)
   Genes: BOCJFA_14080 or BOCJFA_14080

3. Acetyl-CoA:D-glucosamine-1-phosphate N-acetyltransferase (rxn03638_c0), EC 2.3.1.157
   Acetyl-CoA + D-Glucosamine1-phosphate → CoA + H+ + N-Acetyl-D-glucosamine1-phosphate  (cytosol)
   Genes: BOCJFA_06020

4. UTP:N-acetyl-alpha-D-glucosamine-1-phosphate uridylyltransferase (rxn00293_c0), EC 2.7.7.23
   UTP + N-Acetyl-D-glucosamine1-phosphate → PPi + UDP-N-acetylglucosamine  (cytosol)
   Genes: BOCJFA_06020

5. Phosphoenolpyruvate:UDP-N-acetyl-D-glucosamine 1-carboxyvinyl-transferase (rxn00461_c0), EC 2.5.1.7
   UDP-N-acetylglucosamine + Phosphoenolpyruvate → Phosphate + UDP-N-acetylglucosamine enolpyruvate  (cytosol)
   Genes: BOCJFA_00060 or BOCJFA_15300

6. UDP-N-acetyl-D-glucosamine 4-epimerase (rxn00295_c0), EC 5.1.3.2, 5.1.3.7
   UDP-N-acetylglucosamine → UDP-N-acetyl-D-galactosamine  (cytosol)

7. ATP:N-acetyl-D-glucosamine 6-phosphotransferase (rxn00892_c0), EC 2.7.1.59
   ATP + N-Acetyl-D-glucosamine → ADP + H+ + N-Acetyl-D-glucosamine 6-phosphate  (cytosol)
   Genes: BOCJFA_15145

8. N-Acetyl-D-glucosamine-6-phosphate amidohydrolase (rxn01484_c0), EC 3.5.1.25
   H2O + N-Acetyl-D-glucosamine 6-phosphate ⇌ Acetate + D-Glucosamine phosphate  (cytosol)
   Genes: BOCJFA_03265

9. D-glucosamine-6-phosphate aminohydrolase (ketol isomerizing) (rxn00552_c0), EC 3.5.99.6
   H2O + D-Glucosamine phosphate → NH3 + D-fructose-6-phosphate  (cytosol)
   Genes: BOCJFA_01445

10. D-Glucosamine 1-phosphate 1,6-phosphomutase (rxn01485_c0), EC 5.4.2.10
   D-Glucosamine1-phosphate ⇌ D-Glucosamine phosphate  (cytosol)
   Genes: BOCJFA_04590 or BOCJFA_05910 or BOCJFA_13105 or BOCJFA_15565

11. N-acetyl-D-glucosamine 2-epimerase (rxn00897_c0), EC 2.7.1.59, 5.1.3.8
   N-Acetyl-D-glucosamine ⇌ N-Acetyl-D-mannosamine  (cytosol)
   Genes: BOCJFA_07745

12. ATP:N-acyl-D-mannosamine 6-phosphotransferase (rxn01951_c0), EC 2.7.1.60
   ATP + N-Acetyl-D-mannosamine → ADP + H+ + N-Acetylmannosamine 6-phosphate  (cytosol)
   Genes: BOCJFA_15760

Genes: BOCJFA_04510, BOCJFA_03265, BOCJFA_15760, BOCJFA_01445, BOCJFA_14080, BOCJFA_00060, BOCJFA_15300, BOCJFA_06020, BOCJFA_15145, BOCJFA_07745, BOCJFA_04590, BOCJFA_05910, BOCJFA_13105, BOCJFA_15565